Generated by homology with MetaCyc database (JunGeng/Microbiota-D3): nicotine biosynthesis
Organism: Streptococcus gallolyticus subsp. gallolyticus DSM 16831
3 reactions and 3 genes.

1. L-aspartate oxidase (L-ASPARTATE-OXID-RXN), EC 1.4.3.16
   L-aspartate + oxygen → hydrogen peroxide + 2-iminosuccinate + H+  (system)
   Genes: WP_013643431.1
   Rhea 25877; KEGG R00481, R00357

2. quinolinate synthase (QUINOLINATE-SYNTHA-RXN), EC 2.5.1.72
   glycerone phosphate + 2-iminosuccinate → phosphate + quinolinate + 2 H2O  (system)
   Genes: nadA [WP_009854932.1]
   Rhea 25889; KEGG R04292

3. quinolinate phosphoribosyl transferase (decarboxylating);quinolinate phosphoribosyltransferase (decarboxylating);nicotinate-nucleotide pyrophosphorylase (QUINOPRIBOTRANS-RXN), EC 2.4.2.19
   2 H+ + 5-phospho-alpha-D-ribose 1-diphosphate + quinolinate → CO2 + beta-nicotinate D-ribonucleotide + diphosphate  (system)
   Genes: WP_077497651.1
   Rhea 12735; KEGG R03348

Genes: WP_013643431.1, WP_077497651.1, nadA